EMBL GEMs Helicobacter macacae MIT 99 5501: Exchange and demand reactions
Organism: Helicobacter macacae MIT 99 5501
93 reactions.

Boundary reactions, extracellular space, both ways: H2O; H+; 2-Phosphoglycolate; L-Leucine; 3-Oxoadipate; L-alanine-D-glutamate-meso-2,6-diaminoheptanedioate; 4-Hydroxy-benzyl alcohol; 4-Hydroxybenzoate; L-Alanine; Chloride; 5-Methylthio-D-ribose; L Arabinitol; 4-Aminobutanoate; Acetaldehyde; Acetate; Phosphate; Ammonium; 2-Oxoglutarate; L-Malate; D-Alanine; L-Glutamine; Cys-Gly; N-Acetyl-D-glucosamine(anhydrous)N-Acetylmuramic acid; Fe3+; L-Aspartate; Potassium; L-Proline; Methanol; Butyrate (n-C4:0); Benzoate; Calcium; Citrate; Magnesium; Mn2+; Co2+; Zinc; Succinate; Formate; Oxalate; CO2; P-Cresol; Cu2+; O2; L-Glutamate; D-Lactate; Ethanol; H2; Fe2+; Fumarate; D-Glucose 1-phosphate; D-Glucuronate; Glycerol 3-phosphate; D-Glyceraldehyde; Glycine betaine; Glycolate; Glycerol; 4-Amino-4-deoxy-L-arabinose modified core oligosaccharide lipid A (G. metallireducens, variant 1); Guanine; Hydrogen sulfide; Protoheme; Hypoxanthine; Taurine; Isocitrate; L-Isoleucine; Indole; KDO(2)-lipid IV(A); KDO(2)-lipid (A); L-Lactate; D-Mannose 1-phosphate; Nicotinate; Nitrite; Nitrate; Oxaloacetate; Orotate; Phenylacetic acid; Propionate (n-C3:0); D-O-Phosphoserine; Putrescine; Pyruvate; Sulfate; L-Valine; Spermidine; D-Ribose; Sulfite; Sulfur; L-tartrate; Toluene; Thiosulfate; Xanthine.

Boundary reactions, cytosol, leaves the system: 2-Octaprenyl-6-hydroxyphenol; 4-Hydroxy-benzyl alcohol; 5'-deoxyribose; (2R,4S)-2-methyl-2,3,3,4-tetrahydroxytetrahydrofuran.